A KEGG organism pathway
Organism: Pseudomonas putida HB3267 (Prokaryotes > Bacteria > other Gammaproteobacteria > Pseudomonas)
Derived from the reference map by orthology, which does not show that the pathway is active here.

[Interactions and regulation (reference wiring, genes placed by orthology)]
* Sulfate/Thiosulfate is linked to the complex of B479_25365 [cysA] + B479_25370 [cysW] + B479_25375 [cysU] + B479_18390 [cysP] (relation type not given).
* Orthophosphate is linked to the complex of B479_26360 [pstB]/B479_11360 [pstB] + B479_26365 [pstA]/B479_11355 [pstA] + B479_26370 [pstC]/B479_11350 [pstC] + B479_26375 [pstS]/B479_11345 [pstS]/B479_16305 [pstS] (relation type not given).
* Orthophosphoric monoester is linked to the complex of B479_04610 [phnC] + B479_04615 [phnE]/B479_04620 [phnE] + B479_04605 [phnD] (relation type not given).
* Taurine is linked to the complex of tauB + B479_01600 [tauA] (relation type not given).
* Alkanesulfonate is linked to the complex of ssuB group (ssuB, B479_01460 [ssuB], B479_01200 [ssuB], B479_01445 [ssuB], B479_12990 [ssuB]) + B479_01465 [ssuC] group (B479_01465 [ssuC], B479_01630 [ssuC], B479_01205 [ssuC], B479_12995 [ssuC], B479_01440 [ssuC]) + B479_01470 [ssuA] group (B479_01470 [ssuA], B479_15030 [ssuA], B479_01620 [ssuA], B479_01195 [ssuA], B479_13000 [ssuA], B479_01435 [ssuA]) (relation type not given).
* L-Glutamate/L-Aspartate is linked to the complex of B479_20990 [gltL] + B479_20980 [gltJ] + B479_20985 [gltK] + B479_20975 [gltI] (relation type not given).
* Fe3+ is linked to the complex of B479_20940 [afuC]/B479_25170 [afuC] + B479_23855 [afuB]/B479_25510 [afuB]/B479_25165 [afuB] + B479_23850 [afuA]/B479_25515 [afuA]/B479_25160 [afuA] (relation type not given).
* Molybdate is linked to the complex of B479_16490 [modC] + B479_16485 [modB] + B479_16480 [modA]/B479_13045 [modA] (relation type not given).
* L-Cystine is linked to the complex of B479_01555 [tcyC] + B479_01560 [tcyB] + B479_01565 [tcyA]/B479_25270 [tcyA] (relation type not given).
* L-Amino acid is linked to the complex of B479_22095 [aapP] + B479_22100 [aapM] + B479_22105 [aapQ] + B479_22110 [aapJ] (relation type not given).
* Lipoprotein is linked to the complex of lolD + B479_08395 [lolC_E_F]/B479_08405 [lolC_E_F] (relation type not given).
* Putrescine is linked to the complex of B479_25415 [potI] + B479_25425 [potG] + B479_04865 [potF] group (B479_04865 [potF], B479_08920 [potF], B479_26440 [potF], B479_13550 [potF], B479_15810 [potF], B479_25430 [potF], B479_25435 [potF]) + B479_25420 [potH] (relation type not given).
* L-Arginine/L-Ornithine is linked to the complex of B479_19025 [aotP] + B479_19035 [aotQ] + B479_19030 [aotM] + B479_19040 [aotJ] (relation type not given).
* Lipopolysaccharide is linked to the complex of B479_05070 [lptB] + B479_05210 [lptG] + B479_05205 [lptF] (relation type not given).
* Heme is linked to the complex of B479_18495 [ccmA] + B479_18490 [ccmB] + B479_18485 [ccmC] (relation type not given).
* Maltose/Maltodextrin is linked to B479_05370 [msmX] (relation type not given).
* Betaine/Choline/L-Proline is linked to the complex of B479_01905 [proV]/B479_00080 [proV]/B479_11930 [proV] + B479_00085 [proW] group (B479_00085 [proW], B479_00090 [proW], B479_01910 [proW], B479_15190 [proW], B479_11925 [proW]) + B479_00710 [proX] group (B479_00710 [proX], B479_00075 [proX], B479_01915 [proX], B479_06705 [proX], B479_01950 [proX], B479_15185 [proX], B479_11920 [proX]) (relation type not given).
* Betaine/Choline/L-Proline is linked to the complex of B479_04840 [opuA] + B479_04845 [opuBD]/B479_04855 [opuBD] + B479_04850 [opuC] (relation type not given).
* Galactose oligosaccharide/Cyclomaltodextrin/Maltodextrin is linked to B479_05370 [msmX] (relation type not given).
* L-Lysine/L-Arginine/L-Ornithine is linked to the complex of B479_01825 [putative lysine/arginine/ornithine/histidine/octopine transport system permease protein] + B479_01835 [putative lysine/arginine/ornithine/histidine/octopine transport system ATP-binding protein] + B479_01820 [putative lysine/arginine/ornithine/histidine/octopine transport system permease protein] + B479_01830 [putative lysine/arginine/ornithine/histidine/octopine transport system substrate-binding protein] (relation type not given).
* L-Valine/L-Leucine/L-Isoleucine is linked to the complex of B479_23765 [livF]/B479_20675 [livF] + livG/B479_23770 [livG] + livM/B479_23775 [livM] + B479_23780 [livH]/B479_20660 [livH] + B479_23785 [livK]/B479_20655 [livK] (relation type not given).
* Melibiose/Raffinose/Isomaltotriose is linked to B479_05370 [msmX] (relation type not given).
* Mannitol/D-Sorbitol is linked to B479_05370 [msmX] (relation type not given).
* D-Methionine is linked to the complex of metN/B479_01530 [metN] + B479_00895 [metI]/B479_01525 [metI] + B479_00890 [metQ]/B479_01535 [metQ]/B479_25335 [metQ] (relation type not given).
* Urea is linked to the complex of B479_23680 [urtE] + B479_23675 [urtD] + B479_23670 [urtC] + B479_23665 [urtB] + B479_23660 [urtA] (relation type not given).
* Sucrose/Maltose/alpha,alpha-Trehalose is linked to B479_05370 [msmX] (relation type not given).
* Dipeptide/Heme/5-Aminolevulinate is linked to the complex of dppF + B479_04890 [dppD] + B479_04895 [dppC] + B479_04900 [dppB] + B479_04905 [dppA] group (B479_04905 [dppA], B479_04915 [dppA], B479_04920 [dppA], B479_26160 [dppA]) (relation type not given).
* Cellobiose is linked to B479_05370 [msmX] (relation type not given).
* alpha-1,5-L-Arabinobiose/alpha-1,5-L-Arabinotriose/alpha-1,5-L-Arabinotetraose is linked to B479_05370 [msmX] (relation type not given).
* Chitobiose is linked to B479_05370 [msmX] (relation type not given).
* Phospholipid is linked to the complex of B479_01040 [mlaF]/B479_05095 [mlaF] + B479_01045 [mlaE]/B479_05100 [mlaE] + B479_05110 [mlaC] + B479_01035 [mlaD]/B479_05105 [mlaD] + B479_05115 [mlaB] (relation type not given).
* Vitamin B12 is linked to B479_03110 [btuF] (relation type not given).
* D-Glucose/D-Mannose is linked to the complex of B479_05370 [msmX] + B479_05365 [gtsC] + B479_05360 [gtsB] + B479_05355 [gtsA] (relation type not given).
* Zinc cation is linked to the complex of B479_00920 [znuC]/B479_16190 [znuC] + B479_00915 [znuB]/B479_16195 [znuB] + B479_00930 [znuA]/B479_16185 [znuA] (relation type not given).
* AI-2/D-Ribose/D-Xylose is linked to the complex of B479_09985 [rbsA] + B479_09990 [rbsC] + B479_09980 [rbsB] (relation type not given).
* Glycerol is linked to the complex of B479_09265 [glpS] + B479_09280 [glpQ] + B479_09275 [glpP] + B479_09290 [glpV] + B479_09270 [glpT] (relation type not given).

[Genes]
* B479_18390: sulfate ABC transporter substrate-binding protein [K02048]
* B479_25380: sulfate ABC transporter substrate-binding protein [K23163]
* B479_25375: sulfate ABC transporter permease [K02046]
* B479_25370: sulfate ABC transporter permease [K02047]
* B479_25365: sulfate ABC transporter ATPase [K02045; EC 7.3.2.3]
* B479_01600: taurine ABC transporter periplasmic binding protein [K15551]
* tauB (B479_01595): taurine transporter ATP-binding subunit [K10831; EC 7.6.2.7]
* B479_01470: NMT1/THI5-like domain-containing protein [K15553]
* B479_15030: aliphatic sulfonates ABC transporter substrate-binding protein [K15553]
* B479_01620: aliphatic sulfonates ABC transporter substrate-binding protein [K15553]
* B479_01195: ABC transporter substrate-binding protein [K15553]
* B479_13000: hypothetical protein [K15553]
* B479_01435: putative nitrate ABC transporter periplasmic nitrate-binding protein [K15553]
* B479_01465: binding-protein-dependent transport system inner membrane protein [K15554]
* B479_01630: binding-protein-dependent transport system inner membrane protein [K15554]
* B479_01205: binding-protein-dependent transport system inner membrane protein [K15554]
* B479_12995: binding-protein-dependent transport system inner membrane protein [K15554]
* B479_01440: nitrate ABC transporter permease [K15554]
* B479_01460: ABC transporter-like protein [K15555; EC 7.6.2.14]
* ssuB (B479_01635): aliphatic sulfonates transport ATP-binding subunit [K15555; EC 7.6.2.14]
* B479_01200: ABC transporter ATP-binding protein [K15555; EC 7.6.2.14]
* B479_01445: nitrate ABC transporter ATP-binding protein [K15555; EC 7.6.2.14]
* B479_12990: taurine-transporting AtPase [K15555; EC 7.6.2.14]
* B479_16480: molybdenum ABC transporter periplasmic molybdate-binding protein [K02020]
* B479_13045: extracellular solute-binding protein [K02020]
* B479_16485: molybdate ABC transporter permease [K02018]
* B479_16490: molybdate ABC transporter ATPase [K02017; EC 7.3.2.5]
* B479_23850: iron ABC transporter periplasmic iron-binding protein [K02012]
* B479_25515: extracellular solute-binding protein [K02012]
* B479_25160: ABC transporter substrate-binding protein [K02012]
* B479_23855: binding-protein-dependent transport system inner membrane protein [K02011]
* B479_25510: binding-protein-dependent transport system inner membrane protein [K02011]
* B479_25165: 2-aminoethylphosphonate ABC transporter permease [K02011]
* B479_20940: ABC transporter ATP-binding protein [K02010; EC 7.2.2.7]
* B479_25170: 2-aminoethylphosphonate ABC transporter ATP-binding protein [K02010; EC 7.2.2.7]
* B479_04865: extracellular solute-binding protein [K11073]
* B479_08920: extracellular solute-binding protein [K11073]
* B479_26440: putative ABC transporter periplasmic polyamine-binding protein [K11073]
* B479_13550: extracellular solute-binding protein [K11073]
* B479_15810: extracellular solute-binding protein [K11073]
* B479_25430: extracellular solute-binding protein [K11073]
* B479_25435: putrescine ABC transporter periplasmic putrescine-binding protein [K11073]
* B479_25415: ornithine carbamoyltransferase [K11074]
* B479_25420: binding-protein-dependent transport system inner membrane protein [K11075]
* B479_25425: spermidine/putrescine ABC transporter ATPase [K11076; EC 7.6.2.16]
* B479_00710: glycine betaine ABC transporter substrate-binding protein [K02002]
* B479_00075: ABC transporter substrate binding protein (glycine-betaine) [K02002]
* B479_01915: glycine betaine/L-proline ABC transporter periplasmic binding protein [K02002]
* B479_06705: glycine betaine ABC transporter substrate-binding protein [K02002]
* B479_01950: choline ABC transporter periplasmic binding protein [K02002]
* B479_15185: glycine betaine ABC transporter substrate-binding protein [K02002]
* B479_11920: putative histidine transporter substrate-binding protein [K02002]
* B479_00085: protein ProW [K02001]
* B479_00090: protein ProW [K02001]
* B479_01910: choline ABC transporter permease [K02001]
* B479_15190: binding-protein-dependent transport system inner membrane protein [K02001]
* B479_11925: glycine betaine ABC transporter permease [K02001]
* B479_01905: choline ABC transporter ATP-binding protein [K02000; EC 7.6.2.9]
* B479_00080: glycine betaine/L-proline ABC transporter [K02000; EC 7.6.2.9]
* B479_11930: glycine betaine ABC transporter ATP-binding protein [K02000; EC 7.6.2.9]
* B479_04850: glycine betaine ABC transporter substrate-binding protein [K05845]
* B479_04845: binding-protein-dependent transport system inner membrane protein [K05846]
* B479_04855: binding-protein-dependent transport system inner membrane protein [K05846]
* B479_04840: glycine betaine/L-proline ABC transporter ATPase [K05847; EC 7.6.2.9]
* B479_05370: sugar ABC transporter ATP-binding protein [K10112; EC 7.5.2.-]
* B479_05110: toluene tolerance family protein [K07323]
* B479_01035: hypothetical protein [K02067]
* B479_05105: toluene tolerance protein Ttg2C [K02067]
* B479_01045: hypothetical protein [K02066]
* B479_05100: hypothetical protein [K02066]
* B479_05115: toluene tolerance protein Ttg2E [K07122]
* B479_01040: ABC transporter ATP-binding protein [K02065]
* B479_05095: toluene tolerance ABC efflux transporter ATP-binding protein [K02065]
* B479_05355: extracellular solute-binding protein [K17315]
* B479_05360: binding-protein-dependent transport system inner membrane protein [K17316]
* B479_05365: binding-protein-dependent transport system inner membrane protein [K17317]
* B479_09980: monosaccharide-transporting ATPase [K10439]
* B479_09990: monosaccharide-transporting ATPase [K10440]
* B479_09985: ribose ABC transporter ATP-binding protein [K10441; EC 7.5.2.7]
* B479_10005: D-ribose pyranase [K06726; EC 5.4.99.62]
* B479_09290: extracellular solute-binding protein [K17321]
* B479_09275: binding-protein-dependent transport system inner membrane protein [K17322]
* B479_09280: binding-protein-dependent transport system inner membrane protein [K17323]
* B479_09265: sugar ABC transporter ATP-binding protein [K17324]
* B479_09270: sugar ABC transporter ATP-binding protein [K17325]
* B479_26375: phosphate binding protein [K02040]
* B479_11345: phosphate ABC transporter substrate-binding protein [K02040]
* B479_16305: OmpA/MotB domain-containing protein [K02040]
* B479_26370: binding-protein-dependent transport system inner membrane protein [K02037]
* B479_11350: phosphate ABC transporter permease [K02037]
* B479_26365: phosphate ABC transporter permease [K02038]
* B479_11355: phosphate ABC transporter permease [K02038]
* B479_26360: phosphate transporter ATP-binding protein [K02036; EC 7.3.2.1]
* B479_11360: phosphate ABC transporter ATP-binding protein [K02036; EC 7.3.2.1]
* B479_04605: phosphonate ABC transporter periplasmic phosphonate-binding protein [K02044]
* B479_04615: binding-protein-dependent transport system inner membrane protein [K02042]
* B479_04620: phosphonate ABC transporter permease [K02042]
* B479_04610: phosphonates import ATP-binding protein phnC [K02041; EC 7.3.2.2]
* B479_20975: extracellular solute-binding protein [K10001]
* B479_20985: polar amino acid ABC transporter inner membrane subunit [K10002]
* B479_20980: glutamate/aspartate ABC transporter permease [K10003]
* B479_20990: glutamate-aspartate ABC transporter ATP-binding protein [K10004; EC 7.4.2.1]
* B479_22110: amino acid ABC transporter substrate-binding protein [K09969]
* B479_22105: amino acid ABC transporter permease [K09970]
* B479_22100: polar amino acid ABC transporter inner membrane subunit [K09971]
* B479_22095: amino acid ABC transporter ATP-binding protein [K09972; EC 7.4.2.1]
* B479_01565: cystine transporter subunit [K02424]
* B479_25270: periplasmic binding protein from ABC-type transporter [K02424]
* B479_01560: amino acid ABC transporter permease [K10009]
* B479_01555: amino-acid ABC transporter ATP-binding protein YecC [K10010; EC 7.4.2.1]
* B479_19040: cationic amino acid ABC transporter periplasmic binding protein [K10022]
* B479_19030: polar amino acid ABC transporter inner membrane subunit [K10023]
* B479_19035: polar amino acid ABC transporter inner membrane subunit [K10024]
* B479_19025: arginine/ornithine transport ATP-binding protein [K10025; EC 7.4.2.1]
* B479_01830: amino acid ABC transporter periplasmic amino acid-binding protein [K23055]
* B479_01825: polar amino acid ABC transporter inner membrane subunit [K23056]
* B479_01820: polar amino acid ABC transporter inner membrane subunit [K23057]
* B479_01835: amino acid ABC transporter ATP-binding protein [K23058; EC 7.4.2.1]
* B479_23785: extracellular ligand-binding receptor [K01999]
* B479_20655: leucine ABC transporter subunit substrate-binding protein LivK [K01999]
* B479_23780: inner-membrane translocator [K01997]
* B479_20660: inner-membrane translocator [K01997]
* B479_23775: inner-membrane translocator [K01998]
* livM (B479_20665): leucine/isoleucine/valine transporter permease subunit [K01998]
* livG (B479_20670): leucine/isoleucine/valine transporter ATP-binding subunit [K01995]
* B479_23770: Branched chain amino acid ABC transporter ATP-binding protein [K01995]
* B479_23765: Branched chain amino acid ABC transporter ATP-binding protein [K01996]
* B479_20675: branched chain amino acid ABC transporter ATP-binding protein [K01996]
* B479_00890: NLPA lipoprotein [K02073]
* B479_01535: NLPA lipoprotein [K02073]
* B479_25335: NLPA lipoprotein [K02073]
* B479_00895: binding-protein-dependent transport system inner membrane protein [K02072]
* B479_01525: binding-protein-dependent transport system inner membrane protein [K02072]
* metN (B479_00900): DL-methionine transporter ATP-binding subunit [K02071]
* B479_01530: ABC transporter ATP-binding protein [K02071]
* B479_23660: urea ABC transporter urea binding protein [K11959]
* B479_23665: urea ABC transporter permease UrtB [K11960]
* B479_23670: urea ABC transporter permease UrtC [K11961]
* B479_23675: branched-chain amino acid ABC transporter ATP-binding protein [K11962]
* B479_23680: urea ABC transporter ATP-binding protein UrtE [K11963]
* B479_04905: peptide ABC transporter substrate-binding protein [K12368]
* B479_04915: extracellular solute-binding protein [K12368]
* B479_04920: extracellular solute-binding protein [K12368]
* B479_26160: extracellular solute-binding protein [K12368]
* B479_04900: alkaline phosphatase [K12369]
* B479_04895: binding-protein-dependent transport system inner membrane protein [K12370]
* B479_04890: oligopeptide/dipeptide ABC transporter ATPase [K12371]
* dppF (B479_04885): dipeptide transporter ATP-binding subunit [K12372]
* B479_17645: extracellular solute-binding protein [K13893]
* B479_17650: extracellular solute-binding protein [K13893]
* B479_12750: extracellular solute-binding protein [K13893]
* B479_17655: binding-protein-dependent transport system inner membrane protein [K13894]
* B479_12745: binding-protein-dependent transport system inner membrane protein [K13894]
* B479_17660: binding-protein-dependent transport system inner membrane protein [K13895]
* B479_12740: binding-protein-dependent transport system inner membrane protein [K13895]
* B479_17665: ABC transporter ATP-binding protein [K13896]
* B479_03110: periplasmic binding protein [K06858]
* B479_00930: periplasmic solute binding protein [K09815]
* B479_16185: periplasmic solute binding protein [K09815]
* B479_00915: zinc ABC transporter permease [K09816]
* B479_16195: putative ABC transport protein [K09816]
* B479_00920: zinc ABC transporter ATP-binding protein [K09817; EC 7.2.2.20]
* B479_16190: cation ABC transporter ATP-binding protein [K09817; EC 7.2.2.20]
* B479_08395: LolC/E family lipoprotein releasing system, transmembrane protein [K09808]
* B479_08405: LolC/E family lipoprotein releasing system, transmembrane protein [K09808]
* lolD (B479_08400): lipoprotein transporter ATP-binding subunit [K09810; EC 7.6.2.-]
* B479_18480: heme exporter protein CcmD [K02196]
* B479_18485: heme exporter protein CcmC [K02195]
* B479_18490: heme exporter protein CcmB [K02194]
* B479_18495: cytochrome c biogenesis protein CcmA [K02193; EC 7.6.2.5]
* B479_05205: YjgP/YjgQ family permease [K07091]
* B479_05210: YjgP/YjgQ family permease [K11720]
* B479_05070: ABC transporter ATP-binding protein [K06861; EC 7.5.2.5]
* B479_25015: cell division protein FtsX [K09811]
* B479_25020: cell division ATP-binding protein FtsE [K09812]
* B479_24120: lipid A ABC exporter, fused ATPase, and inner membrane MsbA subunits [K11085; EC 7.5.2.6]
* B479_19310: ABC transporter ATP-binding protein/permease [K18893]
* B479_11230: ABC transporter ATP-binding protein [K18893]
* B479_01175: type I secretion system ATPase [K12541]
* B479_10955: type I secretion system ATPase [K12536]
* B479_17960: macrolide transporter ATP-binding/permease protein [K05685; EC 7.6.2.-]
* B479_19515: cyclic peptide transporter [K06160]
* B479_09160: ABC transporter [K02471]

The pathway described above: ABC transporters - Pseudomonas putida HB3267
KEGG pathway ppuh02010
Class: Environmental Information Processing > Membrane transport

The ATP-binding cassette (ABC) transporters form one of the largest known protein families, and are widespread in bacteria, archaea, and eukaryotes. They couple ATP hydrolysis to active transport of a wide variety of substrates such as ions, sugars, lipids, sterols, peptides, proteins, and drugs. The structure of a prokaryotic ABC transporter usually consists of three components; typically two integral membrane proteins each having six transmembrane segments, two peripheral proteins that bind and hydrolyze ATP, and a periplasmic (or lipoprotein) substrate-binding protein. Many of the genes for the three components form operons as in fact observed in many bacterial and archaeal genomes. On the other hand, in a typical eukaryotic ABC transporter, the membrane spanning protein and the ATP-binding protein are fused, forming a multi-domain protein with the membrane-spanning domain (MSD) and the nucleotide-binding domain (NBD).
